One subsystem of Agrobacterium_tumefaciens_str._C58_SEED_model (yw595/SEED), a genome-scale metabolic model of Agrobacterium fabrum str. C58: 31 reactions and 22 genes.

1. ATP:CMP phosphotransferase, EC 2.7.4.14, 2.7.4.25
   ATP + CMP ⇌ ADP + CDP  (cytosol)
   Genes: peg.3566

2. ATP:nucleoside-diphosphate phosphatransferase, EC 2.7.4.6
   ATP + CDP ⇌ ADP + CTP  (cytosol)
   Genes: peg.2358

3. UTP:ammonia ligase(ADP-forming), EC 6.3.4.2
   ATP + NH3 + UTP ⇌ ADP + Phosphate + CTP + 2 H+  (cytosol)
   Genes: (peg.2667) or (peg.5101)

4. CTP aminohydrolase, EC 3.5.4.13
   H2O + CTP + H+ → NH3 + UTP  (cytosol)
   Genes: peg.1268

5. ATP:nucleoside-diphosphate phosphatransferase, EC 2.7.4.6
   ATP + UDP ⇌ ADP + UTP  (cytosol)
   Genes: peg.2358

6. UTP:ammonia ligase(ADP-forming), EC 6.3.4.2
   H2O + ATP + L-Glutamine + UTP → ADP + Phosphate + L-Glutamate + CTP + 2 H+  (cytosol)
   Genes: (peg.2667) or (peg.5101)

7. 2',3'-Cyclic UMP 3'-nucleotidohydrolase, EC 3.1.4.16
   H2O + 2',3'-Cyclic UMP → 3'-UMP  (cytosol)
   Genes: peg.631

8. ATP:nucleoside-diphosphate phosphatransferase, EC 2.7.4.6
   ATP + IDP ⇌ ADP + ITP  (cytosol)
   Genes: peg.2358

9. 5-Methylcytosine aminohydrolase, EC 3.5.4.1
   H2O + H+ + 5-Methylcytosine → NH3 + Thymine  (cytosol)
   Genes: peg.4461

10. Thymidine:orthophosphate deoxyribosyltransferase, EC 2.4.2.2, 2.4.2.4
   Phosphate + H+ + Thymidine ⇌ Thymine + deoxyribose-1-phosphate  (cytosol)
   Genes: peg.900

11. deoxyuridine:orthophosphate 2-deoxy-D-ribosyltransferase, EC 2.4.2.1
   Phosphate + H+ + Deoxyuridine ⇌ Uracil + deoxyribose-1-phosphate  (cytosol)
   Genes: (peg.1555) or (peg.898)

12. UMP:pyrophosphate phosphoribosyltransferase, EC 2.4.2.9
   Uracil + PRPP → PPi + UMP  (cytosol)
   Genes: peg.902

13. Uridine 5'-monophosphate phosphohydrolase, EC 3.1.3.5
   H2O + UMP → Phosphate + H+ + Uridine  (cytosol)
   Genes: peg.2914

14. 2'-Deoxycytidine 5'-monophosphate phosphohydrolase, EC 3.1.3.5
   H2O + dCMP → Phosphate + H+ + Deoxycytidine  (cytosol)
   Genes: peg.2914

15. Deoxycytidine aminohydrolase, EC 3.5.4.5
   H2O + H+ + Deoxycytidine → NH3 + Deoxyuridine  (cytosol)
   Genes: peg.897

16. ATP:deoxyuridine 5'-phosphotransferase, EC 2.7.1.21
   ATP + Deoxyuridine ⇌ ADP + dUMP  (cytosol)
   Genes: peg.2214

17. 5,10-Methylenetetrahydrofolate:dUMP C-methyltransferase, EC 2.1.1.45
   5-10-Methylenetetrahydrofolate + dUMP → dTMP + Dihydrofolate  (cytosol)
   Genes: peg.415

18. ATP:dTMP phosphotransferase, EC 2.7.4.9
   ATP + dTMP ⇌ ADP + dTDP  (cytosol)
   Genes: peg.1972

19. ATP:nucleoside-diphosphate phosphatransferase, EC 2.7.4.6
   ATP + dTDP ⇌ ADP + TTP  (cytosol)
   Genes: peg.2358

20. ATP:thymidine 5'-phosphotransferase, EC 2.7.1.21
   ATP + Thymidine ⇌ ADP + dTMP  (cytosol)
   Genes: peg.2214

21. Thymidylate 5'-phosphohydrolase, EC 3.1.3.5
   H2O + dTMP → Phosphate + H+ + Thymidine  (cytosol)
   Genes: peg.2914

22. ATP:nucleoside-diphosphate phosphatransferase, EC 2.7.4.6
   ATP + dUDP ⇌ ADP + dUTP  (cytosol)
   Genes: peg.2358

23. 2',3'-Cyclic CMP 3'-nucleotidohydrolase, EC 3.1.4.16
   H2O + 2',3'-Cyclic CMP → 3'-CMP  (cytosol)
   Genes: peg.631

24. Cytosine aminohydrolase, EC 3.5.4.1
   H2O + H+ + Cytosine → NH3 + Uracil  (cytosol)
   Genes: peg.4461

25. P1,P4-Bis(5'-nucleosyl)-tetraphosphate nucleotidohydrolase, EC 3.6.1.17
   H2O + UppppU → UTP + UMP  (cytosol)
   Genes: (peg.1710) or (peg.2968) or (peg.5351)

26. TRDR, EC 1.8.1.9
   NADPH + H+ + trdox ⇌ NADP + trdrd  (cytosol)
   Genes: (peg.1003) or (peg.2672) or (peg.41)

27. ATP:CMP phosphotransferase, EC 2.7.4.14, 2.7.4.25
   ATP + dCMP ⇌ ADP + dCDP  (cytosol)
   Genes: peg.3566

28. ATP:nucleoside-diphosphate phosphatransferase, EC 2.7.4.6
   ATP + dCDP ⇌ ADP + dCTP  (cytosol)
   Genes: peg.2358

29. dCTP aminohydrolase, EC 3.5.4.13
   H2O + H+ + dCTP → NH3 + dUTP  (cytosol)
   Genes: peg.1268

30. Cytidine-5'-monophosphate phosphohydrolase, EC 3.1.3.5
   H2O + CMP → Phosphate + H+ + Cytidine  (cytosol)
   Genes: peg.2914

31. Cytidine aminohydrolase, EC 3.5.4.5
   H2O + H+ + Cytidine → NH3 + Uridine  (cytosol)
   Genes: peg.897

Subsystem: pyrimidine conversions